ecCGL1 (tibbdc/ecCGL1): Arginine and proline metabolism
Organism: Corynebacterium glutamicum ATCC 13032
18 reactions and 17 genes.
The model file names no subsystems; reactions are grouped by the subsystem or pathway that their identifiers have in BiGG, VMH, KEGG or MetaCyc, so a group may be only a fragment of its pathway.

1. 4-aminobutyrate transaminase, EC 2.6.1.19
   4-Aminobutanoate + 2-Oxoglutarate => L-Glutamate + Succinic semialdehyde  (cytosol)
   Genes: Cgl0479

2. N-acetylglutamate synthase, EC 2.3.1.1
   Acetyl-CoA + L-Glutamate => N-Acetyl-L-glutamate + CoA + H+  (cytosol)
   Genes: Cgl1395

3. acetylglutamate kinase, EC 2.7.2.8
   N-Acetyl-L-glutamate + ATP => N-Acetyl-L-glutamyl 5-phosphate + ADP  (cytosol)
   Genes: Cgl1396

4. glutamate 5-kinase, EC 2.7.2.11
   ATP + L-Glutamate => ADP + L-Glutamate 5-phosphate  (cytosol)
   Genes: Cgl2356

5. glutamate-5-semialdehyde dehydrogenase, EC 1.2.1.41
   L-Glutamate 5-phosphate + H+ + NADPH => L-Glutamate 5-semialdehyde + NADP+ + Phosphate  (cytosol)
   Genes: Cgl2354

6. L-glutamate 5-semialdehyde dehydratase (spontaneous)
   L-Glutamate 5-semialdehyde => 1-Pyrroline-5-carboxylate + H+ + H2O  (cytosol)

7. 1-pyrroline-5-carboxylate dehydrogenase, EC 1.2.1.88, 1.5.1.12
   1-Pyrroline-5-carboxylate + 2 H2O + NAD+ => L-Glutamate + H+ + NADH  (cytosol)
   Genes: Cgl0099

8. pyrroline-5-carboxylate reductase, EC 1.5.1.2
   1-Pyrroline-5-carboxylate + 2 H+ + NADPH => NADP+ + L-Proline  (cytosol)
   Genes: Cgl0410

9. Proline dehydrogenase, EC 1.5.-.-, 1.5.99.8
   FAD + L-Proline => 1-Pyrroline-5-carboxylate + FADH2 + H+  (cytosol)
   Genes: Cgl0099

10. acetylornithine deacetylase, EC 3.5.1.14, 3.5.1.16
   N2-Acetyl-L-ornithine + H2O => Acetate + Ornithine  (cytosol)
   Genes: Cgl2829

11. ornithine carbamoyltransferase, EC 2.1.3.3
   Carbamoyl phosphate + Ornithine => L-Citrulline + H+ + Phosphate  (cytosol)
   Genes: Cgl1398

12. argininosuccinate synthase, EC 6.3.4.5
   L-Aspartate + ATP + L-Citrulline => AMP + N(omega)-(L-Arginino)succinate + H+ + Diphosphate  (cytosol)
   Genes: Cgl1400

13. argininosuccinate lyase, EC 4.3.2.1
   N(omega)-(L-Arginino)succinate => L-Arginine + Fumarate  (cytosol)
   Genes: Cgl1401

14. acetylornithine transaminase, EC 2.6.1.11
   N2-Acetyl-L-ornithine + 2-Oxoglutarate => N-Acetyl-L-glutamate 5-semialdehyde + L-Glutamate  (cytosol)
   Genes: Cgl1397

15. N-acetyl-g-glutamyl-phosphate reductase, EC 1.2.1.38
   N-Acetyl-L-glutamate 5-semialdehyde + NADP+ + Phosphate => N-Acetyl-L-glutamyl 5-phosphate + H+ + NADPH  (cytosol)
   Genes: Cgl1394

16. carbamoyl-phosphate synthase (glutamine-hydrolysing), EC 6.3.5.5
   2 ATP + L-Glutamine + H2O + Bicarbonate => 2 ADP + Carbamoyl phosphate + L-Glutamate + 2 H+ + Phosphate  (cytosol)
   Genes: Cgl1609 and Cgl1610

17. spermidine synthase, EC 2.5.1.16
   S-Adenosylmethioninamine + Putrescine => 5-Methylthioadenosine + H+ + Spermidine  (cytosol)
   Genes: Cgl2702

18. Spermidine acetyltransferase, EC 2.3.1.57
   Acetyl-CoA + Spermidine => CoA + H+ + N1-Acetylspermidine  (cytosol)
   Genes: Cgl1237